# Arginine and proline metabolism - Pandoraea pnomenusa 3kgm
KEGG pathway ppk00330
Organism: Pandoraea pnomenusa 3kgm (Prokaryotes > Bacteria > Betaproteobacteria > Pandoraea)
Derived from the reference map by orthology, which does not show that the pathway is active here.
Class: Metabolism > Amino acid metabolism

## Arginine succinyltransferase pathway, arginine => glutamate (module M00879, complete in this genome)
Step 1: L-Arginine => N2-Succinyl-L-arginine. Succinyl-CoA + L-Arginine <=> CoA + N2-Succinyl-L-arginine (R00832, EC 2.3.1.109). Catalysed by arginine N-succinyltransferase: U875_10665.
Step 2: N2-Succinyl-L-arginine => N2-Succinyl-L-ornithine. N2-Succinyl-L-arginine + 2 H2O <=> N2-Succinyl-L-ornithine + CO2 + 2 Ammonia (R04189, EC 3.5.3.23). Catalysed by succinylarginine dihydrolase: U875_10785.
Step 3: N2-Succinyl-L-ornithine => N-Succinyl-L-glutamate 5-semialdehyde. N2-Succinyl-L-ornithine + 2-Oxoglutarate <=> N-Succinyl-L-glutamate 5-semialdehyde + L-Glutamate (R04217, EC 2.6.1.81). Catalysed by succinylornithine aminotransferase: U875_10660.
Step 4: N-Succinyl-L-glutamate 5-semialdehyde => N-Succinyl-L-glutamate. N-Succinyl-L-glutamate 5-semialdehyde + NAD+ + H2O <=> N-Succinyl-L-glutamate + NADH + H+ (R05049, EC 1.2.1.71). Catalysed by succinylglutamic semialdehyde dehydrogenase: astD (U875_10780).
Step 5: N-Succinyl-L-glutamate => L-Glutamate. N-Succinyl-L-glutamate + H2O <=> L-Glutamate + Succinate (R00411, EC 3.5.1.96). Catalysed by succinylglutamate desuccinylase: U875_10775.

## Proline biosynthesis, glutamate => proline (module M00015, complete in this genome)
Step 1: L-Glutamate => L-Glutamyl 5-phosphate. ATP + L-Glutamate <=> ADP + L-Glutamyl 5-phosphate (R00239, EC 2.7.2.11). Catalysed by glutamate 5-kinase: U875_02070.
Step 2: L-Glutamyl 5-phosphate => L-Glutamate 5-semialdehyde. L-Glutamate 5-semialdehyde + Orthophosphate + NADP+ <=> L-Glutamyl 5-phosphate + NADPH + H+ (R03313, EC 1.2.1.41). Catalysed by glutamate-5-semialdehyde dehydrogenase: U875_02350.
Step 3: L-Glutamate 5-semialdehyde <=> (S)-1-Pyrroline-5-carboxylate. L-Glutamate 5-semialdehyde <=> (S)-1-Pyrroline-5-carboxylate + H2O (R03314). Non-enzymatic.
Step 4: (S)-1-Pyrroline-5-carboxylate <=> L-Proline. L-Proline + NADP+ <=> (S)-1-Pyrroline-5-carboxylate + NADPH + H+ (R01251, EC 1.5.1.2). Catalysed by pyrroline-5-carboxylate reductase: U875_03855.

## Proline degradation, proline => glutamate (module M00970, complete in this genome)
Step 1: L-Proline => (S)-1-Pyrroline-5-carboxylate. L-Proline + Quinone <=> (S)-1-Pyrroline-5-carboxylate + Hydroquinone (R01253, EC 1.5.5.2). Catalysed by RHH-type transcriptional regulator, proline utilization regulon repressor / proline dehydrogenase / delta 1-pyrroline-5-carboxylate dehydrogenase: putA (U875_24305).
Step 2: (S)-1-Pyrroline-5-carboxylate <=> L-Glutamate 5-semialdehyde. L-Glutamate 5-semialdehyde <=> (S)-1-Pyrroline-5-carboxylate + H2O (R03314). Non-enzymatic.
Step 3: L-Glutamate 5-semialdehyde => L-Glutamate. L-Glutamate 5-semialdehyde + NADP+ + H2O <=> L-Glutamate + NADPH + H+ (R13148, EC 1.2.1.88). Catalysed by RHH-type transcriptional regulator, proline utilization regulon repressor / proline dehydrogenase / delta 1-pyrroline-5-carboxylate dehydrogenase: putA.

## Proline metabolism (module M00972, partly present)
Step 1: L-Ornithine <=> L-Glutamate 5-semialdehyde. L-Ornithine + 2-Oxoglutarate <=> L-Glutamate 5-semialdehyde + L-Glutamate (R00667, EC 2.6.1.13). Catalysed by ornithine--oxo-acid transaminase: rocD (U875_04940).
Step 2: L-Glutamate 5-semialdehyde <=> (S)-1-Pyrroline-5-carboxylate. L-Glutamate 5-semialdehyde <=> (S)-1-Pyrroline-5-carboxylate + H2O (R03314). Non-enzymatic.
Step 3: (S)-1-Pyrroline-5-carboxylate <=> L-Proline. L-Proline + NAD+ <=> (S)-1-Pyrroline-5-carboxylate + NADH + H+ (R01248, EC 1.5.1.2). Catalysed by pyrroline-5-carboxylate reductase: U875_03855. Alternatively: Reaction R01251 (U875_03855), as in step 4 of module M00015.
Step 4: L-Proline => (S)-1-Pyrroline-5-carboxylate. Reaction R01253 (putA), as in step 1 of module M00970.

## Polyamine biosynthesis, arginine => agmatine => putrescine => spermidine (module M00133, partly present)
Step 1: L-Arginine => Agmatine. L-Arginine <=> Agmatine + CO2 (R00566, EC 4.1.1.19). Catalysed by arginine decarboxylase: U875_17495.
Step 2: Agmatine => Putrescine. Agmatine + H2O <=> Putrescine + Urea (R01157, EC 3.5.3.11). Catalysed by agmatinase: U875_20400.
Step 3: New starting compound: S-Adenosyl-L-methionine => S-Adenosylmethioninamine. Reaction R00178. No gene is listed for this step.
Step 4: S-Adenosylmethioninamine + Putrescine => Spermidine. Reaction R01920. No gene is listed for this step.

## Further reactions
N4-Acetylaminobutanal => 4-Acetamidobutanoate. N4-Acetylaminobutanal + NAD+ + H2O <=> 4-Acetamidobutanoate + NADH + H+ (R05050, EC 1.2.1.3). Catalysed by aldehyde dehydrogenase (NAD+): U875_06845, U875_12615, U875_17435.
4-Guanidinobutanamide => 4-Guanidinobutanoate. 4-Guanidinobutanamide + H2O <=> 4-Guanidinobutanoate + Ammonia (R03180, EC 3.5.1.4). Catalysed by amidase: U875_06375, U875_11445.
Octopine => L-Arginine. Octopine + H2O + Acceptor <=> L-Arginine + Pyruvate + Reduced acceptor (R12707). Catalysed by octopine oxidase subunit A: U875_08555; octopine oxidase subunit B: U875_08545.
Agmatine => N-Carbamoylputrescine. Agmatine + H2O <=> N-Carbamoylputrescine + Ammonia (R01416, EC 3.5.3.12). Catalysed by agmatine deiminase: U875_23050.
4-Aminobutyraldehyde => 4-Aminobutanoate. 4-Aminobutyraldehyde + NADP+ + H2O <=> 4-Aminobutanoate + NADPH + H+ (R01986, EC 1.2.1.3). Catalysed by aldehyde dehydrogenase (NAD+): U875_06845, U875_12615, U875_17435.
4-Aminobutyraldehyde => 4-Aminobutanoate. 4-Aminobutyraldehyde + NAD+ + H2O <=> 4-Aminobutanoate + NADH + H+ (R02549, EC 1.2.1.3). Catalysed by aldehyde dehydrogenase (NAD+): U875_06845, U875_12615, U875_17435.
Creatinine => N-Methylhydantoin. Creatinine + H2O <=> N-Methylhydantoin + Ammonia (R02922, EC 3.5.4.21). Catalysed by cytosine/creatinine deaminase: U875_11095.
L-Glutamate 5-semialdehyde => L-Glutamate. L-Glutamate 5-semialdehyde + NAD+ + H2O <=> L-Glutamate + NADH + H+ (R00245, EC 1.2.1.88). Catalysed by RHH-type transcriptional regulator, proline utilization regulon repressor / proline dehydrogenase / delta 1-pyrroline-5-carboxylate dehydrogenase: putA.
(S)-1-Pyrroline-5-carboxylate => L-Glutamate. (S)-1-Pyrroline-5-carboxylate + NAD+ + 2 H2O <=> L-Glutamate + NADH + H+ (R00707, EC 1.2.1.88). Catalysed by RHH-type transcriptional regulator, proline utilization regulon repressor / proline dehydrogenase / delta 1-pyrroline-5-carboxylate dehydrogenase: putA.
L-1-Pyrroline-3-hydroxy-5-carboxylate => Hydroxyproline. Hydroxyproline + NAD+ <=> L-1-Pyrroline-3-hydroxy-5-carboxylate + NADH + H+ (R03291, EC 1.5.1.2). Catalysed by pyrroline-5-carboxylate reductase: U875_03855.
L-1-Pyrroline-3-hydroxy-5-carboxylate => Hydroxyproline. Hydroxyproline + NADP+ <=> L-1-Pyrroline-3-hydroxy-5-carboxylate + NADPH + H+ (R03293, EC 1.5.1.2). Catalysed by pyrroline-5-carboxylate reductase: U875_03855.
L-4-Hydroxyglutamate semialdehyde => L-erythro-4-Hydroxyglutamate. L-erythro-4-Hydroxyglutamate + NADH + H+ <=> L-4-Hydroxyglutamate semialdehyde + NAD+ + H2O (R05051, EC 1.2.1.88). Catalysed by RHH-type transcriptional regulator, proline utilization regulon repressor / proline dehydrogenase / delta 1-pyrroline-5-carboxylate dehydrogenase: putA.
L-erythro-4-Hydroxyglutamate => (4R)-4-Hydroxy-2-oxoglutarate. D-Aspartate + (4R)-4-Hydroxy-2-oxoglutarate <=> Oxaloacetate + L-erythro-4-Hydroxyglutamate (R05053, EC 2.6.1.21). Catalysed by D-alanine transaminase: U875_21390.
L-1-Pyrroline-3-hydroxy-5-carboxylate => L-erythro-4-Hydroxyglutamate. L-1-Pyrroline-3-hydroxy-5-carboxylate + NAD+ + 2 H2O <=> L-erythro-4-Hydroxyglutamate + NADH + H+ (R04444, EC 1.2.1.88). Catalysed by RHH-type transcriptional regulator, proline utilization regulon repressor / proline dehydrogenase / delta 1-pyrroline-5-carboxylate dehydrogenase: putA.
L-1-Pyrroline-3-hydroxy-5-carboxylate => L-erythro-4-Hydroxyglutamate. L-1-Pyrroline-3-hydroxy-5-carboxylate + NADP+ + 2 H2O <=> L-erythro-4-Hydroxyglutamate + NADPH + H+ (R04445, EC 1.2.1.88). Catalysed by RHH-type transcriptional regulator, proline utilization regulon repressor / proline dehydrogenase / delta 1-pyrroline-5-carboxylate dehydrogenase: putA.
D-Proline => 1-Pyrroline-2-carboxylate. D-Proline + Oxygen <=> 1-Pyrroline-2-carboxylate + Hydrogen peroxide (R02894, EC 1.4.3.3). Catalysed by D-amino-acid oxidase: U875_21155.
1-Pyrroline-2-carboxylate => L-Proline. L-Proline + NAD+ <=> 1-Pyrroline-2-carboxylate + NADH + H+ (R01246, EC 1.5.1.1). Catalysed by 1-piperideine-2-carboxylate/1-pyrroline-2-carboxylate reductase [NAD(P)H]: U875_23685.
1-Pyrroline-2-carboxylate => L-Proline. L-Proline + NADP+ <=> 1-Pyrroline-2-carboxylate + NADPH + H+ (R01249, EC 1.5.1.1). Catalysed by 1-piperideine-2-carboxylate/1-pyrroline-2-carboxylate reductase [NAD(P)H]: U875_23685.
Peptide => L-Proline. Peptide + H2O <=> L-Proline + Peptide (R00135, EC 3.4.11.5). Catalysed by proline iminopeptidase: U875_13180.

## Other genes on the map
U875_07865: hydantoin utilization protein
U875_07860: hydantoin utilization protein

## Modules complete in this genome
Proline biosynthesis, glutamate => proline (M00015)
Arginine succinyltransferase pathway, arginine => glutamate (M00879)
Proline degradation, proline => glutamate (M00970)
